MEint885Balanced (celawson87/reverseEcology): Peptidoglycan Biosynthesis|Photorespiration (oxidative C2 cycle)|Glutamine synthetases|Peptidoglycan Biosynthesis 2|Glutamine, Glutamate, Aspartate and Asparagine Biosynthesis|Ammonia assimilation
Organism: an organism or community that the file does not name
3 reactions and 1 gene.

1. Undecaprenyl-diphospho-N-acetylmuramoyl-(N-acetylglucosamine)-, EC 6.3.1.2
   ATP + Undecaprenyl-diphospho-N-acetylmuramoyl--N-acetylglucosamine-L-ala-D-glu-meso-2-6-diaminopimeloyl-D-ala-D-ala + NH3 => H+ + Phosphate + ADP + Undecaprenyl-diphospho-N-acetylmuramoyl-(N-acetylglucosamine)-L-alanyl-D-glutaminyl-meso-2,6-diaminopimeloyl-D-alanyl-D-alanine  (cytoplasm)
   Genes: kb|g.236093.CDS.29

2. Undecaprenyl-diphospho-N-acetylmuramoyl-(N-acetylglucosamine)-, EC 6.3.1.2
   ATP + NH3 + Undecaprenyl-diphospho-N-acetylmuramoyl-(N-acetylglucosamine)-L-alanyl-gamma-D-glutamyl-L-lysyl-D-alanyl-D-alanine => H+ + Phosphate + ADP + Undecaprenyl-diphospho-N-acetylmuramoyl-(N-acetylglucosamine)-L-alanyl-D-isoglutaminyl-L-lysyl-D-alanyl-D-alanine  (cytoplasm)
   Genes: kb|g.236093.CDS.29

3. Undecaprenyl-diphospho-N-acetylmuramoyl-(N-acetylglucosamine)-, EC 6.3.1.2
   ATP + NH3 + Undecaprenyl-diphospho-N-acetylmuramoyl-(N-acetylglucosamine)-L-alanyl-D-glutamyl-L-lysyl-D-alanyl-D-alanine => H+ + Phosphate + ADP + Undecaprenyl-diphospho-N-acetylmuramoyl-(N-acetylglucosamine)-L-alanyl-D-glutaminyl-L-lysyl-D-alanyl-D-alanine  (cytoplasm)
   Genes: kb|g.236093.CDS.29